Chlorocyclohexane and chlorobenzene degradation in Bacillus subtilis XF-1
Subsystem of Path2Models BMID000000142121, a genome-scale metabolic model of Bacillus subtilis XF-1. It holds 1 reaction and 1 gene.
The model assigns no subsystems; reactions are grouped by the KEGG pathway of their KEGG reaction, so a group may be only a fragment of its pathway. Arrows are two-way because the pipeline did not curate directions.

- H(+) + glycolate + Cl(-) <=> chloroacetate + H2O in the intracellular. Chloroacetic acid halidohydrolase (EC 3.8.1.10, 3.8.1.2, 3.8.1.3, 3.8.1.9), encoded by C663_0759.